AGORA2 Actinobacillus pleuropneumoniae serovar 12 str 1096: Others
Organism: Actinobacillus pleuropneumoniae serovar 12 str 1096
3 reactions and 5 genes.

- NADP+ + Protein dithiol <-> H+ + NADPH + Protein disulfide in the cytosol. NADPH protein-disulfide oxidoreductase, encoded by APPSER12_RS06980.
- ATP + Dephospho-CoA + H+ <-> Adenine + 2-(5-triphosphoribosyl)-3-dephospho-CoA in the cytosol. triphosphoribosyl-dephospho-CoA synthase, encoded by APPSER12_RS02160 or APPSER12_RS02175 or upp.
- H2O + Peptide-L-methionine + Oxidized thioredoxin <-> Peptide-L-methionine (R)-S-oxide + Reduced thioredoxin in the cytosol. Peptide-methionine thioredoxin-disulfide S-oxidoreductase, encoded by APPSER12_RS02345.